AGORA2 Escherichia coli TW14425: Glycerophospholipid metabolism (part 2 of 2)
Organism: Escherichia coli TW14425
190 reactions and 28 genes.

- CDP-1,2-dianteisoheptadecanoylglycerol (14-methyl-hexadecanoyl, anteiso-C17) + Glycerol 3-phosphate → CMP + H+ + Phosphatidylglycerophosphate (14-methyl-hexadecanoyl, anteiso-C17) in the cytosol. anteisoheptadecanoyl-CDPdiacylglycerolsn-glycerol-3-phosphate 3-phosphatidyltransferase (EC 2.7.8.5), encoded by TW14425_RS0122060 or TW14425_RS0101655.
- H2O + Phosphatidylglycerophosphate (14-methyl-hexadecanoyl, anteiso-C17) → Phosphatidylglycerol (14-methyl-hexadecanoyl, anteiso-C17) + phosphate in the cytosol. anteisoheptadecanoyl-Phosphatidylglycerophosphate phosphohydrolase (EC 3.1.3.27), encoded by TW14425_RS0108210 or TW14425_RS0102155.
- CDP-1,2-dianteisoheptadecanoylglycerol (14-methyl-hexadecanoyl, anteiso-C17) + L-serine → CMP + H+ + Phosphatidylserine (14-methyl-hexadecanoyl, anteiso-C17) in the cytosol. anteisoheptadecanoyl-CDPdiacylglycerol-serine O-phosphatidyltransferase (EC 2.7.8.8), encoded by TW14425_RS0122695.
- H+ + Phosphatidylserine (14-methyl-hexadecanoyl, anteiso-C17) → CO2 + Phosphatidylethanolamine (14-methyl-hexadecanoyl, anteiso-C17) in the cytosol. anteisoheptadecanoyl-phosphatidylserine decarboxylase (EC 4.1.1.65), encoded by TW14425_RS0111875.
- Glycerol 3-phosphate + H+ + fa1coa,Iso-C14:0 CoA Isotetradecanoyl-CoA → 1-isotetradecanoyl-sn-glycerol 3-phosphate (12-methyl-tridecanoyl, iso-C14) + CoA in the cytosol. isotetradecanoyl-glycerol-3-phosphate O-acyltransferase (EC 2.3.1.15), encoded by TW14425_RS0114505 or (TW14425_RS0103295 and TW14425_RS0110105).
- 1-isotetradecanoyl-sn-glycerol 3-phosphate (12-methyl-tridecanoyl, iso-C14) + fa1coa,Iso-C14:0 CoA Isotetradecanoyl-CoA → CoA + H+ + 1,2-diisotetradecanoyl-sn-glycerol 3-phosphate (12-methyl-tridecanoyl, iso-C14) in the cytosol. isotetradecanoyl-1-acylglycerol-3-phosphate O-acyltransferase (EC 2.3.1.51), encoded by TW14425_RS0110335.
- CTP + H+ + 1,2-diisotetradecanoyl-sn-glycerol 3-phosphate (12-methyl-tridecanoyl, iso-C14) → CDP-1,2-diisotetradecanoylglycerol (12-methyl-tridecanoyl, iso-C14) + Diphosphate in the cytosol. isotetradecanoyl-phosphatidate cytidylyltransferase (EC 2.7.7.41), encoded by TW14425_RS0119015 or TW14425_RS0101650.
- CDP-1,2-diisotetradecanoylglycerol (12-methyl-tridecanoyl, iso-C14) + Glycerol 3-phosphate → CMP + H+ + Phosphatidylglycerophosphate (12-methyltridecanoyl, iso-C14) in the cytosol. isotetradecanoyl-CDPdiacylglycerolsn-glycerol-3-phosphate 3-phosphatidyltransferase (EC 2.7.8.5), encoded by TW14425_RS0122060 or TW14425_RS0101655.
- H2O + Phosphatidylglycerophosphate (12-methyltridecanoyl, iso-C14) → Phosphatidylglycerol (12-methyltridecanoyl, iso-C14) + phosphate in the cytosol. isotetradecanoyl-Phosphatidylglycerophosphate phosphohydrolase (EC 3.1.3.27), encoded by TW14425_RS0108210 or TW14425_RS0102155.
- CDP-1,2-diisotetradecanoylglycerol (12-methyl-tridecanoyl, iso-C14) + L-serine → CMP + H+ + Phosphatidylserine (12-methyl-tridecanoyl, iso-C14) in the cytosol. isotetradecanoyl-CDPdiacylglycerol-serine O-phosphatidyltransferase (EC 2.7.8.8), encoded by TW14425_RS0122695.
- H+ + Phosphatidylserine (12-methyl-tridecanoyl, iso-C14) → CO2 + Phosphatidylethanolamine (12-methyl-tridecanoyl, iso-C14) in the cytosol. isotetradecanoyl-phosphatidylserine decarboxylase (EC 4.1.1.65), encoded by TW14425_RS0111875.
- Glycerol 3-phosphate + H+ + fa3coa,Iso-C15:0 CoA Isopentadecanoyl-CoA → 1-isopentadecanoyl-sn-glycerol 3-phosphate (13-methyl-tetradecanoyl, iso-C15) + CoA in the cytosol. isopentadecanoyl-glycerol-3-phosphate O-acyltransferase (EC 2.3.1.15), encoded by TW14425_RS0114505 or (TW14425_RS0110105 and TW14425_RS0103295).
- 1-isopentadecanoyl-sn-glycerol 3-phosphate (13-methyl-tetradecanoyl, iso-C15) + fa3coa,Iso-C15:0 CoA Isopentadecanoyl-CoA → CoA + H+ + 1,2-diisopentadecanoyl-sn-glycerol 3-phosphate (13-methyl-tetradecanoyl, iso-C15) in the cytosol. isopentadecanoyl-1-acylglycerol-3-phosphate O-acyltransferase (EC 2.3.1.51), encoded by TW14425_RS0110335.
- CTP + H+ + 1,2-diisopentadecanoyl-sn-glycerol 3-phosphate (13-methyl-tetradecanoyl, iso-C15) → CDP-1,2-diisopentadecanoylglycerol (13-methyl-tetradecanoyl, iso-C15) + Diphosphate in the cytosol. isopentadecanoyl-phosphatidate cytidylyltransferase (EC 2.7.7.41), encoded by TW14425_RS0101650 or TW14425_RS0119015.
- CDP-1,2-diisopentadecanoylglycerol (13-methyl-tetradecanoyl, iso-C15) + Glycerol 3-phosphate → CMP + H+ + Phosphatidylglycerophosphate (13-methyltetradecanoyl, iso-C15) in the cytosol. isopentadecanoyl-CDPdiacylglycerolsn-glycerol-3-phosphate 3-phosphatidyltransferase (EC 2.7.8.5), encoded by TW14425_RS0101655 or TW14425_RS0122060.
- H2O + Phosphatidylglycerophosphate (13-methyltetradecanoyl, iso-C15) → Phosphatidylglycerol (13-methyltetradecanoyl, iso-C15) + phosphate in the cytosol. isopentadecanoyl-Phosphatidylglycerophosphate phosphohydrolase (EC 3.1.3.27), encoded by TW14425_RS0108210 or TW14425_RS0102155.
- CDP-1,2-diisopentadecanoylglycerol (13-methyl-tetradecanoyl, iso-C15) + L-serine → CMP + H+ + Phosphatidylserine (13-methyl-tetradecanoyl, iso-C15) in the cytosol. isopentadecanoyl-CDPdiacylglycerol-serine O-phosphatidyltransferase (EC 2.7.8.8), encoded by TW14425_RS0122695.
- H+ + Phosphatidylserine (13-methyl-tetradecanoyl, iso-C15) → CO2 + Phosphatidylethanolamine (13-methyl-tetradecanoyl, iso-C15) in the cytosol. isopentadecanoyl-phosphatidylserine decarboxylase (EC 4.1.1.65), encoded by TW14425_RS0111875.
- Glycerol 3-phosphate + H+ + fa6coa,Iso-C16:0 CoA Isohexadecanoyl-CoA → 1-isohexadecanoyl-sn-glycerol 3-phosphate (14-methyl-pentadecanoyl, iso-C16) + CoA in the cytosol. isohexadecanoyl-glycerol-3-phosphate O-acyltransferase (EC 2.3.1.15), encoded by TW14425_RS0114505 or (TW14425_RS0103295 and TW14425_RS0110105).
- 1-isohexadecanoyl-sn-glycerol 3-phosphate (14-methyl-pentadecanoyl, iso-C16) + fa6coa,Iso-C16:0 CoA Isohexadecanoyl-CoA → CoA + H+ + 1,2-diisohexadecanoyl-sn-glycerol 3-phosphate (14-methyl-pentadecanoyl, iso-C16) in the cytosol. isohexadecanoyl-1-acylglycerol-3-phosphate O-acyltransferase (EC 2.3.1.51), encoded by TW14425_RS0110335.
- CTP + H+ + 1,2-diisohexadecanoyl-sn-glycerol 3-phosphate (14-methyl-pentadecanoyl, iso-C16) → CDP-1,2-diisohexadecanoylglycerol (14-methyl-pentadecanoyl, iso-C16) + Diphosphate in the cytosol. isohexadecanoyl-phosphatidate cytidylyltransferase (EC 2.7.7.41), encoded by TW14425_RS0119015 or TW14425_RS0101650.
- CDP-1,2-diisohexadecanoylglycerol (14-methyl-pentadecanoyl, iso-C16) + Glycerol 3-phosphate → CMP + H+ + Phosphatidylglycerophosphate (14-methylpentadecanoyl, iso-C16) in the cytosol. isohexadecanoyl-CDPdiacylglycerolsn-glycerol-3-phosphate 3-phosphatidyltransferase (EC 2.7.8.5), encoded by TW14425_RS0101655 or TW14425_RS0122060.
- H2O + Phosphatidylglycerophosphate (14-methylpentadecanoyl, iso-C16) → Phosphatidylglycerol (14-methylpentadecanoyl, iso-C16) + phosphate in the cytosol. isohexadecanoyl-Phosphatidylglycerophosphate phosphohydrolase (EC 3.1.3.27), encoded by TW14425_RS0108210 or TW14425_RS0102155.
- CDP-1,2-diisohexadecanoylglycerol (14-methyl-pentadecanoyl, iso-C16) + L-serine → CMP + H+ + Phosphatidylserine (14-methyl-pentadecanoyl, iso-C16) in the cytosol. isohexadecanoyl-CDPdiacylglycerol-serine O-phosphatidyltransferase (EC 2.7.8.8), encoded by TW14425_RS0122695.
- H+ + Phosphatidylserine (14-methyl-pentadecanoyl, iso-C16) → CO2 + Phosphatidylethanolamine (14-methyl-pentadecanoyl, iso-C16) in the cytosol. isohexadecanoyl-phosphatidylserine decarboxylase (EC 4.1.1.65), encoded by TW14425_RS0111875.
- Glycerol 3-phosphate + fa11coa, Iso-C17:0 CoA Isoheptadecanoyl-CoA → 1-isoheptadecanoyl-sn-glycerol 3-phosphate (15-methyl-hexadecanoyl, iso-C17) + CoA in the cytosol. isoheptadecanoyl-glycerol-3-phosphate O-acyltransferase (EC 2.3.1.15), encoded by TW14425_RS0114505 or (TW14425_RS0103295 and TW14425_RS0110105).
- 1-isoheptadecanoyl-sn-glycerol 3-phosphate (15-methyl-hexadecanoyl, iso-C17) + fa11coa, Iso-C17:0 CoA Isoheptadecanoyl-CoA → CoA + 1,2-diisoheptadecanoyl-sn-glycerol 3-phosphate (15-methyl-hexadecanoyl, iso-C17) in the cytosol. isoheptadecanoyl-1-acylglycerol-3-phosphate O-acyltransferase (EC 2.3.1.51), encoded by TW14425_RS0110335.
- CTP + H+ + 1,2-diisoheptadecanoyl-sn-glycerol 3-phosphate (15-methyl-hexadecanoyl, iso-C17) → CDP-1,2-diisoheptadecanoylglycerol (15-methyl-hexadecanoyl, iso-C17) + Diphosphate in the cytosol. isoheptadecanoyl-phosphatidate cytidylyltransferase (EC 2.7.7.41), encoded by TW14425_RS0101650 or TW14425_RS0119015.
- CDP-1,2-diisoheptadecanoylglycerol (15-methyl-hexadecanoyl, iso-C17) + Glycerol 3-phosphate → CMP + H+ + Phosphatidylglycerophosphate (15-methyl-hexadecanoyl, iso-C17) in the cytosol. isoheptadecanoyl-CDPdiacylglycerolsn-glycerol-3-phosphate 3-phosphatidyltransferase (EC 2.7.8.5), encoded by TW14425_RS0101655 or TW14425_RS0122060.
- H2O + Phosphatidylglycerophosphate (15-methyl-hexadecanoyl, iso-C17) → Phosphatidylglycerol (15-methyl-hexadecanoyl, iso-C17) + phosphate in the cytosol. isoheptadecanoyl-Phosphatidylglycerophosphate phosphohydrolase (EC 3.1.3.27), encoded by TW14425_RS0108210 or TW14425_RS0102155.
- CDP-1,2-diisoheptadecanoylglycerol (15-methyl-hexadecanoyl, iso-C17) + L-serine → CMP + H+ + Phosphatidylserine (15-methyl-hexadecanoyl, iso-C17) in the cytosol. isoheptadecanoyl-CDPdiacylglycerol-serine O-phosphatidyltransferase (EC 2.7.8.8), encoded by TW14425_RS0122695.
- H+ + Phosphatidylserine (15-methyl-hexadecanoyl, iso-C17) → CO2 + Phosphatidylethanolamine (15-methyl-hexadecanoyl, iso-C17) in the cytosol. isoheptadecanoyl-phosphatidylserine decarboxylase (EC 4.1.1.65), encoded by TW14425_RS0111875.
- Glycerol 3-phosphate + NAD+ ⇌ Dihydroxyacetone phosphate + H+ + NADH in the cytosol. Glycerol-3-Phosphate Dehydrogenase (NAD) (EC 1.1.1.94), encoded by TW14425_RS0115015.
- Dihydroxyacetone phosphate + H2O → glycerone + phosphate in the cytosol. Alkaline Phosphatase (EC 3.1.3.1), encoded by TW14425_RS0108385.
- Glycerol 3-phosphate + NADP+ → Dihydroxyacetone phosphate + H+ + NADPH in the cytosol. glycerol-3-phosphate dehydrogenase (NADP) (EC 1.1.1.94), encoded by TW14425_RS0115015.
- Glycerol 3-phosphate + Ubiquinone-8 → Dihydroxyacetone phosphate + Ubiquinol-8 in the cytosol. glycerol-3-phosphate dehydrogenase (ubiquinone-8) (EC 1.1.99.5), encoded by TW14425_RS0106930 or (TW14425_RS0117560 and TW14425_RS0117555).
- Glycerol 3-phosphate + Menaquinone 8 → Dihydroxyacetone phosphate + Menaquinol 8 in the cytosol. glycerol-3-phosphate dehydrogenase (menaquinone-8) (EC 1.1.99.5), encoded by TW14425_RS0106930 or (TW14425_RS0117555 and TW14425_RS0117560).
- 2-Demethylmenaquinone 8 + Glycerol 3-phosphate → 2-Demethylmenaquinol 8 + Dihydroxyacetone phosphate in the cytosol. glycerol-3-phosphate dehydrogenase (demethylmenaquinone-8) (EC 1.1.99.5), encoded by TW14425_RS0106930 or (TW14425_RS0117560 and TW14425_RS0117555).
- FAD + Glycerol 3-phosphate → Dihydroxyacetone phosphate + FADH2 in the cytosol. glycerol 3 phosphate dehydrogenase FAD irreversible, encoded by TW14425_RS0117555 or TW14425_RS0106930 or TW14425_RS0117560.
- CDP-1,2-ditetradecanoylglycerol + L-serine → CMP + H+ + phosphatidylserine (ditetradecanoyl, n-C14:0) in the cytosol. Phosphatidylserine syntase (n-C14:0) (EC 2.7.8.8), encoded by TW14425_RS0122695.
- H+ + phosphatidylserine (ditetradecanoyl, n-C14:0) → CO2 + phosphatidylethanolamine (ditetradecanoyl, n-C14:0) in the cytosol. Phosphatidylserine decarboxylase (n-C14:0) (EC 4.1.1.65), encoded by TW14425_RS0111875.
- ATP + CoA + Pimelate → AMP + Pimeloyl-CoA + Diphosphate in the cytosol. 6-carboxyhexanoate-CoA ligase (EC 6.2.1.14), no gene assigned.
- 1,2-Diacyl-sn-glycerol (didodecanoyl, n-C12:0) + ATP → ADP + H+ + 1,2-didodecanoyl-sn-glycerol 3-phosphate in the cytosol. diacylglycerol kinase (n-C12:0) (EC 2.7.1.107), encoded by TW14425_RS0114510.
- 1,2-Diacyl-sn-glycerol (ditetradecanoyl, n-C14:0) + ATP → ADP + H+ + 1,2-ditetradecanoyl-sn-glycerol 3-phosphate in the cytosol. diacylglycerol kinase (n-C14:0) (EC 2.7.1.107), encoded by TW14425_RS0114510.
- 1,2-Diacyl-sn-glycerol (ditetradec-7-enoyl, n-C14:1) + ATP → ADP + H+ + 1,2-ditetradec-7-enoyl-sn-glycerol 3-phosphate in the cytosol. diacylglycerol kinase (n-C14:1) (EC 2.7.1.107), encoded by TW14425_RS0114510.
- 1,2-Diacyl-sn-glycerol (dihexadecanoyl, n-C16:0) + ATP → ADP + H+ + 1,2-dihexadecanoyl-sn-glycerol 3-phosphate in the cytosol. diacylglycerol kinase (n-C16:0) (EC 2.7.1.107), encoded by TW14425_RS0114510.
- 1,2-Diacyl-sn-glycerol (dihexadec-9-enoyl, n-C16:1) + ATP → ADP + H+ + 1,2-dihexadec-9-enoyl-sn-glycerol 3-phosphate in the cytosol. diacylglycerol kinase (n-C16:1) (EC 2.7.1.107), encoded by TW14425_RS0114510.
- 1,2-Diacyl-sn-glycerol (dioctadecanoyl, n-C18:0) + ATP → ADP + H+ + 1,2-dioctadecanoyl-sn-glycerol 3-phosphate in the cytosol. diacylglycerol kinase (n-C18:0) (EC 2.7.1.107), encoded by TW14425_RS0114510.
- 1,2-Diacyl-sn-glycerol (dioctadec-11-enoyl, n-C18:1) + ATP → ADP + H+ + 1,2-dioctadec-11-enoyl-sn-glycerol 3-phosphate in the cytosol. diacylglycerol kinase (n-C18:1) (EC 2.7.1.107), encoded by TW14425_RS0114510.
- sn-Glycero-3-phosphocholine + H2O → Choline + Glycerol 3-phosphate + H+ in the cytosol. Glycerophosphodiester Phosphodiesterase (Glycerophosphocholine) (EC 3.1.4.2, 3.1.4.46), encoded by TW14425_RS0106810 or TW14425_RS0117570.
- 1,2-Dianteisoheptadecanoyl-sn-glycerol + ATP → ADP + H+ + 1,2-dianteisoheptadecanoyl-sn-glycerol 3-phosphate (14-methyl-hexadecanoyl, anteiso-C17) in the cytosol. anteisoheptadecanoyl-Diacylglycerol kinase (EC 2.7.1.107), encoded by TW14425_RS0114510.
- 1,2-Dianteisopentadecanoyl-sn-glycerol + ATP → ADP + H+ + 1,2-dianteisopentadecanoyl-sn-glycerol 3-phosphate (12-methyl-tetradecanoyl, anteiso-C15) in the cytosol. anteisopentadecanoyl-Diacylglycerol kinase (EC 2.7.1.107), encoded by TW14425_RS0114510.
- 1,2-Diisoheptadecanoyl-sn-glycerol + ATP → ADP + H+ + 1,2-diisoheptadecanoyl-sn-glycerol 3-phosphate (15-methyl-hexadecanoyl, iso-C17) in the cytosol. isoheptadecanoyl-Diacylglycerol kinase (EC 2.7.1.107), encoded by TW14425_RS0114510.
- 1,2-Diisohexadecanoyl-sn-glycerol + ATP → ADP + H+ + 1,2-diisohexadecanoyl-sn-glycerol 3-phosphate (14-methyl-pentadecanoyl, iso-C16) in the cytosol. isohexadecanoyl-Diacylglycerol kinase (EC 2.7.1.107), encoded by TW14425_RS0114510.
- 1,2-Diisopentadecanoyl-sn-glycerol + ATP → ADP + H+ + 1,2-diisopentadecanoyl-sn-glycerol 3-phosphate (13-methyl-tetradecanoyl, iso-C15) in the cytosol. isopentadecanoyl-Diacylglycerol kinase (EC 2.7.1.107), encoded by TW14425_RS0114510.
- 1,2-Diisotetradecanoyl-sn-glycerol + ATP → ADP + H+ + 1,2-diisotetradecanoyl-sn-glycerol 3-phosphate (12-methyl-tridecanoyl, iso-C14) in the cytosol. isotetradecanoyl-Diacylglycerol kinase (EC 2.7.1.107), encoded by TW14425_RS0114510.
- 1-Acyl-sn-glycero-3-phosphoethanolamine (n-C12:0) + H2O → laurate + sn-Glycero-3-phosphoethanolamine + H+ in the cytosol. Lysophospholipase L1 (2-acylglycerophosphoethanolamine, n-C12:0) (EC 3.1.1.5), encoded by TW14425_RS0122210.
- sn-Glycero-3-phosphoethanolamine + H2O → Ethanolamine + Glycerol 3-phosphate + H+ in the cytosol. Glycerophosphodiester phosphodiesterase (Glycerophosphoethanolamine) (EC 3.1.4.46), encoded by TW14425_RS0106810 or TW14425_RS0117570.
- 1-Acyl-sn-glycero-3-phosphoethanolamine (n-C14:0) + H2O → sn-Glycero-3-phosphoethanolamine + H+ + tetradecanoate (n-C14:0) in the cytosol. Lysophospholipase L1 (2-acylglycerophosphoethanolamine, n-C14:0) (EC 3.1.1.5), encoded by TW14425_RS0122210.
- 1-Acyl-sn-glycero-3-phosphoethanolamine (n-C14:1) + H2O → sn-Glycero-3-phosphoethanolamine + H+ + tetradecenoate (n-C14:1) in the cytosol. Lysophospholipase L1 (2-acylglycerophosphoethanolamine, n-C14:1) (EC 3.1.1.5), encoded by TW14425_RS0122210.
- 1-Acyl-sn-glycero-3-phosphoethanolamine (n-C16:0) + H2O → sn-Glycero-3-phosphoethanolamine + H+ + Hexadecanoate (n-C16:0) in the cytosol. Lysophospholipase L1 (2-acylglycerophosphoethanolamine, n-C16:0) (EC 3.1.1.5), encoded by TW14425_RS0122210.
- 1-Acyl-sn-glycero-3-phosphoethanolamine (n-C16:1) + H2O → sn-Glycero-3-phosphoethanolamine + H+ + Hexadecenoate (n-C16:1) in the cytosol. Lysophospholipase L1 (2-acylglycerophosphoethanolamine, n-C16:1) (EC 3.1.1.5), encoded by TW14425_RS0122210.
- 1-Acyl-sn-glycero-3-phosphoethanolamine (n-C18:0) + H2O → sn-Glycero-3-phosphoethanolamine + H+ + octadecanoate (n-C18:0) in the cytosol. Lysophospholipase L1 (2-acylglycerophosphoethanolamine, n-C18:0) (EC 3.1.1.5), encoded by TW14425_RS0122210.
- 1-Acyl-sn-glycero-3-phosphoethanolamine (n-C18:1) + H2O → sn-Glycero-3-phosphoethanolamine + H+ + octadecenoate (n-C18:1) in the cytosol. Lysophospholipase L1 (2-acylglycerophosphoethanolamine, n-C18:1) (EC 3.1.1.5), encoded by TW14425_RS0122210.
- 1-Acyl-sn-glycero-3-phosphoglycerol (n-C12:0) + H2O → laurate + Glycerophosphoglycerol + H+ in the cytosol. Lysophospholipase L1 (2-acylglycerophosphoglycerol, n-C12:0) (EC 3.1.1.5), encoded by TW14425_RS0122210.
- Glycerophosphoglycerol + H2O → Glycerol 3-phosphate + Glycerol + H+ in the cytosol. Glycerophosphodiester phosphodiesterase (Glycerophosphoglycerol) (EC 3.1.4.46), encoded by TW14425_RS0106810 or TW14425_RS0117570.
- 1-Acyl-sn-glycero-3-phosphoglycerol (n-C14:0) + H2O → Glycerophosphoglycerol + H+ + tetradecanoate (n-C14:0) in the cytosol. Lysophospholipase L1 (2-acylglycerophosphoglycerol, n-C14:0) (EC 3.1.1.5), encoded by TW14425_RS0122210.
- 1-Acyl-sn-glycero-3-phosphoglycerol (n-C14:1) + H2O → Glycerophosphoglycerol + H+ + tetradecenoate (n-C14:1) in the cytosol. Lysophospholipase L1 (2-acylglycerophosphoglycerol, n-C14:1) (EC 3.1.1.5), encoded by TW14425_RS0122210.
- 1-Acyl-sn-glycero-3-phosphoglycerol (n-C16:0) + H2O → Glycerophosphoglycerol + H+ + Hexadecanoate (n-C16:0) in the cytosol. Lysophospholipase L1 (2-acylglycerophosphoglycerol, n-C16:0) (EC 3.1.1.5), encoded by TW14425_RS0122210.
- 1-Acyl-sn-glycero-3-phosphoglycerol (n-C16:1) + H2O → Glycerophosphoglycerol + H+ + Hexadecenoate (n-C16:1) in the cytosol. Lysophospholipase L1 (2-acylglycerophosphoglycerol, n-C16:1) (EC 3.1.1.5), encoded by TW14425_RS0122210.
- 1-Acyl-sn-glycero-3-phosphoglycerol (n-C18:0) + H2O → Glycerophosphoglycerol + H+ + octadecanoate (n-C18:0) in the cytosol. Lysophospholipase L1 (2-acylglycerophosphoglycerol, n-C18:0) (EC 3.1.1.5), encoded by TW14425_RS0122210.
- 1-Acyl-sn-glycero-3-phosphoglycerol (n-C18:1) + H2O → Glycerophosphoglycerol + H+ + octadecenoate (n-C18:1) in the cytosol. Lysophospholipase L1 (2-acylglycerophosphoglycerol, n-C18:1) (EC 3.1.1.5), encoded by TW14425_RS0122210.
- 2-dodecanoyl-sn-glycerol 3-phosphate + H2O → laurate + Glycerol 3-phosphate + 2 H+ in the cytosol. Lysophospholipase L2 (2-acylglycerophosphotidate, n-C12:0) (EC 3.1.1.5), encoded by TW14425_RS0122210.
- 2-tetradecanoyl-sn-glycerol 3-phosphate + H2O → Glycerol 3-phosphate + 2 H+ + tetradecanoate (n-C14:0) in the cytosol. Lysophospholipase L2 (2-acylglycerophosphotidate, n-C14:0) (EC 3.1.1.5), encoded by TW14425_RS0122210.
- 2-tetradec-7-enoyl-sn-glycerol 3-phosphate + H2O → Glycerol 3-phosphate + 2 H+ + tetradecenoate (n-C14:1) in the cytosol. Lysophospholipase L2 (2-acylglycerophosphotidate, n-C14:1) (EC 3.1.1.5), encoded by TW14425_RS0122210.
- 2-hexadecanoyl-sn-glycerol 3-phosphate + H2O → Glycerol 3-phosphate + 2 H+ + Hexadecanoate (n-C16:0) in the cytosol. Lysophospholipase L2 (2-acylglycerophosphotidate, n-C16:0) (EC 3.1.1.5), encoded by TW14425_RS0122210.
- 2-hexadec-9-enoyl-sn-glycerol 3-phosphate + H2O → Glycerol 3-phosphate + 2 H+ + Hexadecenoate (n-C16:1) in the cytosol. Lysophospholipase L2 (2-acylglycerophosphotidate, n-C16:1) (EC 3.1.1.5), encoded by TW14425_RS0122210.
- 2-octadecanoyl-sn-glycerol 3-phosphate + H2O → Glycerol 3-phosphate + 2 H+ + octadecanoate (n-C18:0) in the cytosol. Lysophospholipase L2 (2-acylglycerophosphotidate, n-C18:0) (EC 3.1.1.5), encoded by TW14425_RS0122210.
- 2-octadec-11-enoyl-sn-glycerol 3-phosphate + H2O → Glycerol 3-phosphate + 2 H+ + octadecenoate (n-C18:1) in the cytosol. Lysophospholipase L2 (2-acylglycerophosphotidate, n-C18:1) (EC 3.1.1.5), encoded by TW14425_RS0122210.
- 2-Acyl-sn-glycero-3-phosphoethanolamine (n-C12:0) + H2O → laurate + sn-Glycero-3-phosphoethanolamine + H+ in the cytosol. Lysophospholipase L2 (2-acylglycerophosphoethanolamine, n-C12:0) (EC 3.1.1.5), encoded by TW14425_RS0122210.
- 2-Acyl-sn-glycero-3-phosphoethanolamine (n-C14:0) + H2O → sn-Glycero-3-phosphoethanolamine + H+ + tetradecanoate (n-C14:0) in the cytosol. Lysophospholipase L2 (2-acylglycerophosphoethanolamine, n-C14:0) (EC 3.1.1.5), encoded by TW14425_RS0122210.
- 2-Acyl-sn-glycero-3-phosphoethanolamine (n-C14:1) + H2O → sn-Glycero-3-phosphoethanolamine + H+ + tetradecenoate (n-C14:1) in the cytosol. Lysophospholipase L2 (2-acylglycerophosphoethanolamine, n-C14:1) (EC 3.1.1.5), encoded by TW14425_RS0122210.
- 2-Acyl-sn-glycero-3-phosphoethanolamine (n-C16:0) + H2O → sn-Glycero-3-phosphoethanolamine + H+ + Hexadecanoate (n-C16:0) in the cytosol. Lysophospholipase L2 (2-acylglycerophosphoethanolamine, n-C16:0) (EC 3.1.1.5), encoded by TW14425_RS0122210.
- 2-Acyl-sn-glycero-3-phosphoethanolamine (n-C16:1) + H2O → sn-Glycero-3-phosphoethanolamine + H+ + Hexadecenoate (n-C16:1) in the cytosol. Lysophospholipase L2 (2-acylglycerophosphoethanolamine, n-C16:1) (EC 3.1.1.5), encoded by TW14425_RS0122210.
- 2-Acyl-sn-glycero-3-phosphoethanolamine (n-C18:0) + H2O → sn-Glycero-3-phosphoethanolamine + H+ + octadecanoate (n-C18:0) in the cytosol. Lysophospholipase L2 (2-acylglycerophosphoethanolamine, n-C18:0) (EC 3.1.1.5), encoded by TW14425_RS0122210.
- 2-Acyl-sn-glycero-3-phosphoethanolamine (n-C18:1) + H2O → sn-Glycero-3-phosphoethanolamine + H+ + octadecenoate (n-C18:1) in the cytosol. Lysophospholipase L2 (2-acylglycerophosphoethanolamine, n-C18:1) (EC 3.1.1.5), encoded by TW14425_RS0122210.
- 2-Acyl-sn-glycero-3-phosphoglycerol (n-C12:0) + H2O → laurate + Glycerophosphoglycerol + H+ in the cytosol. Lysophospholipase L2 (2-acylglycerophosphoglycerol, n-C12:0) (EC 3.1.1.5), encoded by TW14425_RS0122210.
- 2-Acyl-sn-glycero-3-phosphoglycerol (n-C14:0) + H2O → Glycerophosphoglycerol + H+ + tetradecanoate (n-C14:0) in the cytosol. Lysophospholipase L2 (2-acylglycerophosphoglycerol, n-C14:0) (EC 3.1.1.5), encoded by TW14425_RS0122210.
- 2-Acyl-sn-glycero-3-phosphoglycerol (n-C14:1) + H2O → Glycerophosphoglycerol + H+ + tetradecenoate (n-C14:1) in the cytosol. Lysophospholipase L2 (2-acylglycerophosphoglycerol, n-C14:1) (EC 3.1.1.5), encoded by TW14425_RS0122210.
- 2-Acyl-sn-glycero-3-phosphoglycerol (n-C16:0) + H2O → Glycerophosphoglycerol + H+ + Hexadecanoate (n-C16:0) in the cytosol. Lysophospholipase L2 (2-acylglycerophosphoglycerol, n-C16:0) (EC 3.1.1.5), encoded by TW14425_RS0122210.
- 2-Acyl-sn-glycero-3-phosphoglycerol (n-C16:1) + H2O → Glycerophosphoglycerol + H+ + Hexadecenoate (n-C16:1) in the cytosol. Lysophospholipase L2 (2-acylglycerophosphoglycerol, n-C16:1) (EC 3.1.1.5), encoded by TW14425_RS0122210.
- 2-Acyl-sn-glycero-3-phosphoglycerol (n-C18:0) + H2O → Glycerophosphoglycerol + H+ + octadecanoate (n-C18:0) in the cytosol. Lysophospholipase L2 (2-acylglycerophosphoglycerol, n-C18:0) (EC 3.1.1.5), encoded by TW14425_RS0122210.
- 2-Acyl-sn-glycero-3-phosphoglycerol (n-C18:1) + H2O → Glycerophosphoglycerol + H+ + octadecenoate (n-C18:1) in the cytosol. Lysophospholipase L2 (2-acylglycerophosphoglycerol, n-C18:1) (EC 3.1.1.5), encoded by TW14425_RS0122210.